The Consensus Genome-Scale Metabolic Model of Yeast (hongzhonglu/digital_cell_course): Pentose and glucuronate interconversions
Organism: Saccharomyces cerevisiae S288C
5 reactions and 1 gene.

1. arabinose reductase (r_0205), EC 1.1.1.-, 1.1.1.21
   H+ + L-arabinose + NADPH → L-arabinitol + NADP(+)  (cytoplasm)
   Genes: GRE3
   KEGG R01759; MetaNetX MNXR107158

2. L-arabinitol:NAD+ 4-oxidoreductase (L-xylulose-forming) (r_4489), EC 1.1.1.12
   L-arabinitol + NAD → H+ + NADH + L-xylulose  (cytoplasm)
   KEGG R01903; MetaNetX MNXR137988
   Note: added after the Biolog update (PR #149); rhea:16381;D-arabinose_C Source | MetaNetX ID curated (PR #220)

3. Xylitol:NADP+ 4-oxidoreductase (L-xylulose-forming) (r_4490), EC 1.1.1.10
   H+ + NADPH + L-xylulose ⇌ NADP(+) + xylitol  (cytoplasm)
   KEGG R01904; MetaNetX MNXR105265
   Note: added after the Biolog update (PR #149); rhea:17025;D-arabinose_C Source

4. xylose reductase (r_1093), EC 1.1.1.-, 1.1.1.21
   D-xylose + H+ + NADPH → NADP(+) + xylitol  (cytoplasm)
   Genes: GRE3
   KEGG R01431; MetaNetX MNXR105261

5. D-arabinitol:NAT 4-oxidoreductase (r_4492), EC 1.1.1.11
   NAD + D-arabinitol → D-xylulose + H+ + NADH  (cytoplasm)
   KEGG R05604; MetaNetX MNXR95188
   Note: added after the Biolog update (PR #149); rhea:17921;D-arabinose_C Source